A KEGG organism pathway
Organism: Klebsiella michiganensis HKOPL1 (Prokaryotes > Bacteria > Enterobacteria > Klebsiella)
Projected from a reference pathway through KEGG orthologs, so not all of it need apply to this organism.

Reaction sequence 1:
Step 1: Pyruvate => (S)-2-Acetolactate. (S)-2-Acetolactate + CO2 <=> 2 Pyruvate (R00226, EC 2.2.1.6). Catalysed by acetolactate synthase I/II/III large subunit: J415_02300, J415_03315, J415_15200, J415_26850; acetolactate synthase I/III small subunit: J415_03320, ilvH (J415_26845); acetolactate synthase II small subunit: ilvM (J415_02295).
Step 2: (S)-2-Acetolactate <=> 3-Hydroxy-3-methyl-2-oxobutanoic acid (R05071, EC 1.1.1.86). Catalysed by ketol-acid reductoisomerase: J415_02270.
Step 3: 3-Hydroxy-3-methyl-2-oxobutanoic acid => (R)-2,3-Dihydroxy-3-methylbutanoate. (R)-2,3-Dihydroxy-3-methylbutanoate + NADP+ <=> 3-Hydroxy-3-methyl-2-oxobutanoic acid + NADPH + H+ (R04440, EC 1.1.1.86). Catalysed by ketol-acid reductoisomerase: J415_02270.
Alternative to steps 2-3: (S)-2-Acetolactate => (R)-2,3-Dihydroxy-3-methylbutanoate. (R)-2,3-Dihydroxy-3-methylbutanoate + NADP+ <=> (S)-2-Acetolactate + NADPH + H+ (R04439, EC 1.1.1.86). Catalysed by ketol-acid reductoisomerase: J415_02270.
Step 4: (R)-2,3-Dihydroxy-3-methylbutanoate => 3-Methyl-2-oxobutanoic acid. (R)-2,3-Dihydroxy-3-methylbutanoate <=> 3-Methyl-2-oxobutanoic acid + H2O (R04441, EC 4.2.1.9). Catalysed by dihydroxy-acid dehydratase: J415_02285.
Step 5: 3-Methyl-2-oxobutanoic acid <=> L-Valine. L-Valine + 2-Oxoglutarate <=> 3-Methyl-2-oxobutanoic acid + L-Glutamate (R01214, EC 2.6.1.42). Catalysed by branched-chain amino acid aminotransferase: J415_02290, J415_21040.
Step 6: New starting compound: 2-Oxobutanoate => (S)-2-Aceto-2-hydroxybutanoate. Pyruvate + 2-Oxobutanoate <=> (S)-2-Aceto-2-hydroxybutanoate + CO2 (R08648, EC 2.2.1.6). Catalysed by acetolactate synthase I/II/III large subunit: J415_02300, J415_03315, J415_15200, J415_26850; acetolactate synthase I/III small subunit: J415_03320, ilvH; acetolactate synthase II small subunit: ilvM.
Step 7: (S)-2-Aceto-2-hydroxybutanoate <=> (R)-3-Hydroxy-3-methyl-2-oxopentanoate (R05069, EC 1.1.1.86). Catalysed by ketol-acid reductoisomerase: J415_02270.
Step 8: (R)-3-Hydroxy-3-methyl-2-oxopentanoate => (R)-2,3-Dihydroxy-3-methylpentanoate. (R)-2,3-Dihydroxy-3-methylpentanoate + NADP+ <=> (R)-3-Hydroxy-3-methyl-2-oxopentanoate + NADPH + H+ (R05068, EC 1.1.1.86). Catalysed by ketol-acid reductoisomerase: J415_02270.
Step 9: (R)-2,3-Dihydroxy-3-methylpentanoate => (S)-3-Methyl-2-oxopentanoic acid. (R)-2,3-Dihydroxy-3-methylpentanoate <=> (S)-3-Methyl-2-oxopentanoic acid + H2O (R05070, EC 4.2.1.9). Catalysed by dihydroxy-acid dehydratase: J415_02285.
Step 10: (S)-3-Methyl-2-oxopentanoic acid <=> L-Isoleucine. L-Isoleucine + 2-Oxoglutarate <=> (S)-3-Methyl-2-oxopentanoic acid + L-Glutamate (R02199, EC 2.6.1.42). Catalysed by branched-chain amino acid aminotransferase: J415_02290, J415_21040.

Reaction sequence 2:
Step 1: Oxaloacetate + Acetyl-CoA => Citrate. Citrate + CoA <=> Acetyl-CoA + H2O + Oxaloacetate (R00351, EC 2.3.3.1). Catalysed by citrate synthase: J415_12325, J415_22965.
Step 2: Citrate => Isocitrate. Citrate <=> cis-Aconitate + H2O (R01325, EC 4.2.1.3). Catalysed by aconitate hydratase 2 / 2-methylisocitrate dehydratase: J415_26635; aconitate hydratase A / 2-methylisocitrate dehydratase: J415_19205. Then: Isocitrate <=> cis-Aconitate + H2O (R01900, EC 4.2.1.3). Catalysed by aconitate hydratase 2 / 2-methylisocitrate dehydratase: J415_26635; aconitate hydratase A / 2-methylisocitrate dehydratase: J415_19205. Alternatively: Citrate <=> Isocitrate (R01324, EC 4.2.1.3). Catalysed by aconitate hydratase 2 / 2-methylisocitrate dehydratase: J415_26635; aconitate hydratase A / 2-methylisocitrate dehydratase: J415_19205.
Step 3: Isocitrate => 2-Oxoglutarate. Isocitrate + NADP+ <=> Oxalosuccinate + NADPH + H+ (R01899, EC 1.1.1.42). Catalysed by isocitrate dehydrogenase: J415_19980. Then: Oxalosuccinate <=> 2-Oxoglutarate + CO2 (R00268, EC 1.1.1.42). Catalysed by isocitrate dehydrogenase: J415_19980. Alternatively: Isocitrate + NADP+ <=> 2-Oxoglutarate + CO2 + NADPH + H+ (R00267, EC 1.1.1.42). Catalysed by isocitrate dehydrogenase: J415_19980.

Reaction sequence 3:
Step 1: L-Glutamate => N-Acetyl-L-glutamate. Acetyl-CoA + L-Glutamate <=> CoA + N-Acetyl-L-glutamate (R00259, EC 2.3.1.1). Catalysed by amino-acid N-acetyltransferase: J415_08135.
Step 2: N-Acetyl-L-glutamate => N-Acetyl-L-glutamate 5-phosphate. ATP + N-Acetyl-L-glutamate <=> ADP + N-Acetyl-L-glutamate 5-phosphate (R02649, EC 2.7.2.8). Catalysed by acetylglutamate kinase: J415_02370.
Step 3: N-Acetyl-L-glutamate 5-phosphate => N-Acetyl-L-glutamate 5-semialdehyde. N-Acetyl-L-glutamate 5-semialdehyde + Orthophosphate + NADP+ <=> N-Acetyl-L-glutamate 5-phosphate + NADPH + H+ (R03443, EC 1.2.1.38). Catalysed by N-acetyl-gamma-glutamyl-phosphate reductase: argC (J415_02375).
Step 4: N-Acetyl-L-glutamate 5-semialdehyde => N-Acetylornithine. N-Acetylornithine + 2-Oxoglutarate <=> N-Acetyl-L-glutamate 5-semialdehyde + L-Glutamate (R02283, EC 2.6.1.11). Catalysed by acetylornithine/N-succinyldiaminopimelate aminotransferase: argD (J415_05235).
Step 5: N-Acetylornithine => L-Ornithine. N-Acetylornithine + H2O <=> Acetate + L-Ornithine (R00669, EC 3.5.1.16). Catalysed by acetylornithine deacetylase: J415_02380, J415_18385.

Reaction sequence 4:
Step 1: 3-Methyl-2-oxobutanoic acid + Acetyl-CoA => alpha-Isopropylmalate. alpha-Isopropylmalate + CoA <=> Acetyl-CoA + 3-Methyl-2-oxobutanoic acid + H2O (R01213, EC 2.3.3.13). Catalysed by 2-isopropylmalate synthase: J415_09220, J415_26860.
Step 2: alpha-Isopropylmalate => (2R,3S)-3-Isopropylmalate. alpha-Isopropylmalate <=> 2-Isopropylmaleate + H2O (R03968, EC 4.2.1.33). Catalysed by 3-isopropylmalate/(R)-2-methylmalate dehydratase large subunit: J415_26870; 3-isopropylmalate/(R)-2-methylmalate dehydratase small subunit: leuD (J415_26875). Then: (2R,3S)-3-Isopropylmalate <=> 2-Isopropylmaleate + H2O (R04001, EC 4.2.1.33). Catalysed by 3-isopropylmalate/(R)-2-methylmalate dehydratase large subunit: J415_26870; 3-isopropylmalate/(R)-2-methylmalate dehydratase small subunit: leuD.
Step 3: (2R,3S)-3-Isopropylmalate => 4-Methyl-2-oxopentanoate. (2R,3S)-3-Isopropylmalate + NAD+ <=> (2S)-2-Isopropyl-3-oxosuccinate + NADH + H+ (R04426, EC 1.1.1.85). Catalysed by 3-isopropylmalate dehydrogenase: J415_26865. Then: 4-Methyl-2-oxopentanoate + CO2 <=> (2S)-2-Isopropyl-3-oxosuccinate (R01652). Non-enzymatic.

Reaction sequence 5:
Step 1: Pyruvate + Thiamin diphosphate => 2-(alpha-Hydroxyethyl)thiamine diphosphate. Pyruvate + Thiamin diphosphate <=> 2-(alpha-Hydroxyethyl)thiamine diphosphate + CO2 (R00014, EC 1.2.4.1, 2.2.1.6). Catalysed by pyruvate dehydrogenase E1 component: aceE (J415_26665); acetolactate synthase I/II/III large subunit: J415_02300, J415_03315, J415_15200, J415_26850; acetolactate synthase I/III small subunit: J415_03320, ilvH; acetolactate synthase II small subunit: ilvM.
Step 2: 2-(alpha-Hydroxyethyl)thiamine diphosphate + Enzyme N6-(lipoyl)lysine <=> [Dihydrolipoyllysine-residue acetyltransferase] S-acetyldihydrolipoyllysine + Thiamin diphosphate (R03270, EC 1.2.4.1). Catalysed by pyruvate dehydrogenase E1 component: aceE.
Step 3: [Dihydrolipoyllysine-residue acetyltransferase] S-acetyldihydrolipoyllysine => Acetyl-CoA + Enzyme N6-(dihydrolipoyl)lysine. Acetyl-CoA + Enzyme N6-(dihydrolipoyl)lysine <=> CoA + [Dihydrolipoyllysine-residue acetyltransferase] S-acetyldihydrolipoyllysine (R02569, EC 2.3.1.12). Catalysed by pyruvate dehydrogenase E2 component (dihydrolipoyllysine-residue acetyltransferase): J415_17145, aceF (J415_26660).
Alternative to steps 1-3: Pyruvate => Acetyl-CoA. Pyruvate + CoA + NAD+ <=> Acetyl-CoA + CO2 + NADH + H+ (R00209, EC 1.2.1.104). Catalysed by pyruvate dehydrogenase E1 component: aceE; dihydrolipoyl dehydrogenase: J415_17150, J415_26655; pyruvate dehydrogenase E2 component (dihydrolipoyllysine-residue acetyltransferase): J415_17145, aceF. Alternatively: 2 Reduced ferredoxin + Acetyl-CoA + CO2 + 2 H+ <=> 2 Oxidized ferredoxin + Pyruvate + CoA (R01196, EC 1.2.7.1). Catalysed by pyruvate-ferredoxin/flavodoxin oxidoreductase: J415_12685, J415_18550. Alternatively: Pyruvate + CoA + Oxidized flavodoxin <=> Acetyl-CoA + CO2 + Reduced flavodoxin (R10866, EC 1.2.8.1). Catalysed by pyruvate-ferredoxin/flavodoxin oxidoreductase: J415_12685, J415_18550.
Step 4: Enzyme N6-(dihydrolipoyl)lysine => Enzyme N6-(lipoyl)lysine. Enzyme N6-(dihydrolipoyl)lysine + NAD+ <=> Enzyme N6-(lipoyl)lysine + NADH + H+ (R07618, EC 1.8.1.4). Catalysed by dihydrolipoyl dehydrogenase: J415_17150, J415_26655.

Reaction sequence 6 (genes listed for only part of it):
Step 1: L-Aspartate => 4-Phospho-L-aspartate. ATP + L-Aspartate <=> ADP + 4-Phospho-L-aspartate (R00480, EC 2.7.2.4). Catalysed by aspartate kinase: J415_01585.
Step 2: 4-Phospho-L-aspartate => L-Aspartate 4-semialdehyde. L-Aspartate 4-semialdehyde + Orthophosphate + NADP+ <=> 4-Phospho-L-aspartate + NADPH + H+ (R02291, EC 1.2.1.11). Catalysed by aspartate-semialdehyde dehydrogenase: J415_05020, J415_18365.
Step 3: L-Aspartate 4-semialdehyde => L-2,4-Diaminobutanoate. L-Glutamate + L-Aspartate 4-semialdehyde <=> 2-Oxoglutarate + L-2,4-Diaminobutanoate (R06977, EC 2.6.1.76). Catalysed by diaminobutyrate-2-oxoglutarate transaminase: J415_17290.
Step 4: L-2,4-Diaminobutanoate => N(gamma)-Acetyldiaminobutyrate. Reaction R06978. No gene is listed for this step.
Step 5: N(gamma)-Acetyldiaminobutyrate => Ectoine. Reaction R06979. No gene is listed for this step.

Reaction sequence 7 (genes listed for only part of it):
Step 1: Pyruvate => (R)-2-Methylmalate. Reaction R07399. No gene is listed for this step.
Step 2: (R)-2-Methylmalate => 2-Methylmaleate. (R)-2-Methylmalate <=> 2-Methylmaleate + H2O (R03896, EC 4.2.1.35). Catalysed by 3-isopropylmalate/(R)-2-methylmalate dehydratase large subunit: J415_26870; 3-isopropylmalate/(R)-2-methylmalate dehydratase small subunit: leuD.
Step 3: 2-Methylmaleate => D-erythro-3-Methylmalate. 2-Methylmaleate + H2O <=> D-erythro-3-Methylmalate (R03898, EC 4.2.1.35). Catalysed by 3-isopropylmalate/(R)-2-methylmalate dehydratase large subunit: J415_26870; 3-isopropylmalate/(R)-2-methylmalate dehydratase small subunit: leuD.
Step 4: D-erythro-3-Methylmalate => 2-Oxobutanoate. 2-Oxobutanoate + CO2 + NADH + H+ <=> D-erythro-3-Methylmalate + NAD+ (R00994, EC 1.1.1.85). Catalysed by 3-isopropylmalate dehydrogenase: J415_26865.

Further reactions:
2-Oxoglutarate <=> L-Glutamate. L-Alanine + 2-Oxoglutarate <=> Pyruvate + L-Glutamate (R00258, EC 2.6.1.2). Catalysed by alanine-synthesizing transaminase: J415_11220.
Links 2-Oxoglutarate + L-Phenylalanine and L-Glutamate + Phenylpyruvate. L-Phenylalanine + 2-Oxoglutarate <=> Phenylpyruvate + L-Glutamate (R00694, EC 2.6.1.1). Catalysed by aspartate aminotransferase: J415_21200; aspartate aminotransferase: J415_21490.
Links 2-Oxoglutarate + L-Tyrosine and L-Glutamate + 3-(4-Hydroxyphenyl)pyruvate. L-Tyrosine + 2-Oxoglutarate <=> 3-(4-Hydroxyphenyl)pyruvate + L-Glutamate (R00734, EC 2.6.1.1). Catalysed by aspartate aminotransferase: J415_21200; aspartate aminotransferase: J415_21490.
2-Oxoglutarate => Succinyl-CoA. 2-Oxoglutarate + CoA + NAD+ <=> Succinyl-CoA + CO2 + NADH + H+ (R08549, EC 1.2.1.105). Catalysed by 2-oxoglutarate dehydrogenase E1 component: sucA (J415_22940); dihydrolipoyl dehydrogenase: J415_17150, J415_26655; 2-oxoglutarate dehydrogenase E2 component (dihydrolipoamide succinyltransferase): J415_22935.
2-Oxoadipate => Glutaryl-CoA. 2-Oxoadipate + CoA + NAD+ <=> Glutaryl-CoA + CO2 + NADH + H+ (R01933, EC 1.2.1.-). Catalysed by dihydrolipoyl dehydrogenase: J415_17150, J415_26655; 2-oxoglutarate dehydrogenase E2 component (dihydrolipoamide succinyltransferase): J415_22935.
2-Oxoadipate <=> L-2-Aminoadipate. L-2-Aminoadipate + 2-Oxoglutarate <=> 2-Oxoadipate + L-Glutamate (R01939, EC 2.6.1.39). Catalysed by 2-aminoadipate transaminase: J415_06935.
(S)-2-Acetolactate => (R)-Acetoin. (S)-2-Acetolactate <=> (R)-Acetoin + CO2 (R02948, EC 4.1.1.5). Catalysed by acetolactate decarboxylase: J415_15205.
3-Methyl-2-oxobutanoic acid => 2-Methylpropanoyl-CoA. 3-Methyl-2-oxobutanoic acid + CoA + NAD+ <=> 2-Methylpropanoyl-CoA + CO2 + NADH + H+ (R01210, EC 1.2.1.25). Catalysed by dihydrolipoyl dehydrogenase: J415_17150, J415_26655.
2-Oxobutanoate <=> (S)-2-Aminobutanoate. (S)-2-Aminobutanoate + 2-Oxoglutarate <=> 2-Oxobutanoate + L-Glutamate (R10991, EC 2.6.1.42). Catalysed by branched-chain amino acid aminotransferase: J415_02290, J415_21040.
(S)-3-Methyl-2-oxopentanoic acid => (S)-2-Methylbutanoyl-CoA. (S)-3-Methyl-2-oxopentanoic acid + CoA + NAD+ <=> (S)-2-Methylbutanoyl-CoA + CO2 + NADH + H+ (R03171, EC 1.2.1.25). Catalysed by dihydrolipoyl dehydrogenase: J415_17150, J415_26655.
Oxaloacetate <=> L-Aspartate. L-Aspartate + 2-Oxoglutarate <=> Oxaloacetate + L-Glutamate (R00355, EC 2.6.1.1). Catalysed by aspartate aminotransferase: J415_21200; aspartate aminotransferase: J415_21490.
alpha-Isopropylmalate => (2R,3S)-3-Isopropylmalate. (2R,3S)-3-Isopropylmalate <=> alpha-Isopropylmalate (R10170, EC 4.2.1.33). Catalysed by 3-isopropylmalate/(R)-2-methylmalate dehydratase large subunit: J415_26870; 3-isopropylmalate/(R)-2-methylmalate dehydratase small subunit: leuD.
(2R,3S)-3-Isopropylmalate => 4-Methyl-2-oxopentanoate. (2R,3S)-3-Isopropylmalate + NAD+ <=> 4-Methyl-2-oxopentanoate + CO2 + NADH + H+ (R10052, EC 1.1.1.85). Catalysed by 3-isopropylmalate dehydrogenase: J415_26865.
4-Methyl-2-oxopentanoate <=> L-Leucine. L-Leucine + 2-Oxoglutarate <=> 4-Methyl-2-oxopentanoate + L-Glutamate (R01090, EC 2.6.1.42). Catalysed by branched-chain amino acid aminotransferase: J415_02290, J415_21040.
4-Methyl-2-oxopentanoate => 3-Methylbutanoyl-CoA. 4-Methyl-2-oxopentanoate + CoA + NAD+ <=> 3-Methylbutanoyl-CoA + CO2 + NADH + H+ (R01651, EC 1.2.1.25). Catalysed by dihydrolipoyl dehydrogenase: J415_17150, J415_26655.
L-Alanine <=> Pyruvate. L-Alanine + Glyoxylate <=> Pyruvate + Glycine (R00369, EC 2.6.1.-). Catalysed by 2-aminoadipate transaminase: J415_06935.
2-(2'-Methylthio)ethylmalic acid <=> 3-(2'-Methylthio)ethylmalic acid (R08620, EC 4.2.1.170). Catalysed by 3-isopropylmalate/(R)-2-methylmalate dehydratase large subunit: J415_26870.
Links 2-Oxo-5-methylthiopentanoic acid and Homomethionine. 2-Oxo-5-methylthiopentanoic acid + L-Amino acid <=> Homomethionine + 2-Oxo acid (R08622, EC 2.6.1.-). Catalysed by branched-chain amino acid aminotransferase: J415_02290, J415_21040.
2-(3'-Methylthio)propylmalic acid <=> 3-(3'-Methylthio)propylmalic acid (R08624, EC 4.2.1.170). Catalysed by 3-isopropylmalate/(R)-2-methylmalate dehydratase large subunit: J415_26870.
Links 2-Oxo-6-methylthiohexanoic acid and Dihomomethionine. 2-Oxo-6-methylthiohexanoic acid + L-Amino acid <=> Dihomomethionine + 2-Oxo acid (R08626, EC 2.6.1.-). Catalysed by branched-chain amino acid aminotransferase: J415_02290, J415_21040.
2-(4'-Methylthio)butylmalic acid <=> 3-(4'-Methylthio)butylmalic acid (R08628, EC 4.2.1.170). Catalysed by 3-isopropylmalate/(R)-2-methylmalate dehydratase large subunit: J415_26870.
2-(5'-Methylthio)pentylmalic acid <=> 3-(5'-Methylthio)pentylmalic acid (R08634, EC 4.2.1.170). Catalysed by 3-isopropylmalate/(R)-2-methylmalate dehydratase large subunit: J415_26870.
2-(6'-Methylthio)hexylmalic acid <=> 3-(6'-Methylthio)hexylmalic acid (R08641, EC 4.2.1.170). Catalysed by 3-isopropylmalate/(R)-2-methylmalate dehydratase large subunit: J415_26870.
2-(7'-Methylthio)heptylmalic acid <=> 3-(7'-Methylthio)heptylmalic acid (R08645, EC 4.2.1.170). Catalysed by 3-isopropylmalate/(R)-2-methylmalate dehydratase large subunit: J415_26870.

The pathway described above: 2-Oxocarboxylic acid metabolism - Klebsiella michiganensis HKOPL1
KEGG pathway koy01210
Class: Pathway map

2-Oxocarboxylic acids, also called 2-oxo acids and alpha-keto acids, are the most elementary set of metabolites that includes pyruvate (2-oxopropanoate), 2-oxobutanoate, oxaloacetate (2-oxosuccinate) and 2-oxoglutarate. This diagram illustrates the architecture of chain extension and modification reaction modules for 2-oxocarboxylic acids. The chain extension module RM001 is a tricarboxylic pathway where acetyl-CoA derived carbon is used to extend the chain length by one. The chain modification modules RM002 (including RM032) and RM033, together with a reductive amination step (RC00006 or RC00036), generate basic and branched-chain amino acids, respectively. The modification module RM030 is used in the biosynthesis of glucosinolates, a class of plant secondary metabolites, for conversion to oxime followed by addition of thio-glucose moiety. Furthermore, the chain extension from 2-oxoadipate to 2-oxosuberate is followed by coenzyme B biosynthesis in methonogenic archaea.

Modules complete in this genome:
Valine/isoleucine biosynthesis, pyruvate => valine / 2-oxobutanoate => isoleucine (M00019)
Ornithine biosynthesis, glutamate => ornithine (M00028)
Citrate cycle, first carbon oxidation, oxaloacetate => 2-oxoglutarate (M00010)
Citrate cycle, second carbon oxidation, 2-oxoglutarate => oxaloacetate (M00011)
Leucine biosynthesis, 2-oxoisovalerate => 2-oxoisocaproate (M00432)
Pyruvate oxidation, pyruvate => acetyl-CoA (M00307)
